# Phosphatidylcholine Biosynthesis PC(20:4(8Z,11Z,14Z,17Z)/20:4(8Z,11Z,14Z,17Z)) (SMP0014755, PW015626)

Organism: Homo sapiens
Category: Metabolite Pathway / Metabolic

## Reactions
1. PS(20:4(8Z,11Z,14Z,17Z)/20:4(8Z,11Z,14Z,17Z)) => PE(20:4(8Z,11Z,14Z,17Z)/20:4(8Z,11Z,14Z,17Z)) + Carbon dioxide; enzyme: Phosphatidylserine decarboxylase proenzyme (PISD)
2. PE(20:4(8Z,11Z,14Z,17Z)/20:4(8Z,11Z,14Z,17Z)) + S-Adenosylmethionine => S-Adenosylhomocysteine + PE-NMe(20:4(8Z,11Z,14Z,17Z)/20:4(8Z,11Z,14Z,17Z)); enzyme: Phosphatidylethanolamine N-methyltransferase (PEMT)
3. S-Adenosylmethionine + PE-NMe(20:4(8Z,11Z,14Z,17Z)/20:4(8Z,11Z,14Z,17Z)) => S-Adenosylhomocysteine + PE-NMe2(20:4(8Z,11Z,14Z,17Z)/20:4(8Z,11Z,14Z,17Z)); enzyme: Phosphatidylethanolamine N-methyltransferase (PEMT); EC 2.1.1.71
4. PE-NMe2(20:4(8Z,11Z,14Z,17Z)/20:4(8Z,11Z,14Z,17Z)) + S-Adenosylmethionine => S-Adenosylhomocysteine + PC(20:4(8Z,11Z,14Z,17Z)/20:4(8Z,11Z,14Z,17Z)); enzyme: Phosphatidylethanolamine N-methyltransferase (PEMT); EC 2.1.1.71
5. Ethanolamine + Adenosine triphosphate => Adenosine diphosphate + Hydrogen Ion + O-Phosphoethanolamine; enzyme: Choline kinase alpha (CHKA); EC 2.7.1.82
6. Cytidine triphosphate + O-Phosphoethanolamine => CDP-Ethanolamine + Pyrophosphate; enzyme: Ethanolamine-phosphate cytidylyltransferase (PCYT2); EC 2.7.7.14
7. DG(20:4(8Z,11Z,14Z,17Z)/20:4(8Z,11Z,14Z,17Z)/0:0) + CDP-Ethanolamine => Cytidine monophosphate + PE(20:4(8Z,11Z,14Z,17Z)/20:4(8Z,11Z,14Z,17Z)); enzyme: Choline/ethanolaminephosphotransferase 1 (CEPT1)
8. Choline + Adenosine triphosphate => Adenosine diphosphate + Phosphorylcholine; enzyme: Choline kinase alpha (CHKA)
9. Cytidine triphosphate + Phosphorylcholine => CDP-Choline + Pyrophosphate; enzyme: Choline-phosphate cytidylyltransferase A (PCYT1A); EC 2.7.7.15
10. DG(20:4(8Z,11Z,14Z,17Z)/20:4(8Z,11Z,14Z,17Z)/0:0) + CDP-Choline => Cytidine monophosphate + Hydrogen Ion + PC(20:4(8Z,11Z,14Z,17Z)/20:4(8Z,11Z,14Z,17Z)); enzyme: Choline/ethanolaminephosphotransferase 1 (CEPT1)

## Proteins
Phosphatidylethanolamine N-methyltransferase (PEMT, Q9UBM1); Phosphatidylserine decarboxylase proenzyme (PISD, Q9UG56); Ethanolamine-phosphate cytidylyltransferase (PCYT2, Q99447); Choline/ethanolaminephosphotransferase 1 (CEPT1, Q9Y6K0); Choline kinase alpha (CHKA, P35790); Choline-phosphate cytidylyltransferase A (PCYT1A, P49585)

## Metabolites
Adenosine diphosphate; Adenosine triphosphate; CDP-Choline; CDP-Ethanolamine; Carbon dioxide; Choline; Cytidine monophosphate; Cytidine triphosphate; DG(20:4(8Z,11Z,14Z,17Z)/20:4(8Z,11Z,14Z,17Z)/0:0); Ethanolamine; Hydrogen Ion; O-Phosphoethanolamine; PC(20:4(8Z,11Z,14Z,17Z)/20:4(8Z,11Z,14Z,17Z)); PE(20:4(8Z,11Z,14Z,17Z)/20:4(8Z,11Z,14Z,17Z)); PE-NMe(20:4(8Z,11Z,14Z,17Z)/20:4(8Z,11Z,14Z,17Z)); PE-NMe2(20:4(8Z,11Z,14Z,17Z)/20:4(8Z,11Z,14Z,17Z)); PS(20:4(8Z,11Z,14Z,17Z)/20:4(8Z,11Z,14Z,17Z)); Phosphorylcholine; Pyrophosphate; S-Adenosylhomocysteine; S-Adenosylmethionine

## Description
Phosphatidylcholines (PC) are a class of phospholipids that incorporate a phosphocholine headgroup into a diacylglycerol backbone. They are the most abundant phospholipid in eukaryotic cell membranes and has both structural and signalling roles. In eukaryotes, there exist two phosphatidylcholine biosynthesis pathways: the Kennedy pathway and the methylation pathway. The Kennedy pathway begins with the direct phosphorylation of free choline into phosphocholine followed by conversion into CDP-choline and subsequently phosphatidylcholine. It is the major synthesis route in animals. The methylation pathway involves the 3 successive methylations of phosphatidylethanolamine to form phosphatidylcholine. The first reaction of the Kennedy pathway involves the cytosol-localized enzyme choline/ethanolamine kinase catalyzing the conversion of choline into phosphocholine. Second, choline-phosphate cytidylyltransferase, localized to the endoplasmic reticulum membrane, catalyzes the conversion of phosphocholine to CDP-choline. Last, choline/ethanolaminephosphotransferase catalyzes phosphatidylcholine biosynthesis from CDP-choline. It requires either magnesium or manganese ions as cofactors. A parallel Kennedy pathway forms phosphatidylethanolamine from ethanolamine - the only difference being a different enzyme, ethanolamine-phosphate cytidylyltransferase, catalyzing the second step. Phosphatidylethanolamine is also synthesized from phosphatidylserine in the mitochondrial membrane by phosphatidylserine decarboxylase. Phosphatidylethanolamine funnels into the methylation pathway in which phosphatidylethanolamine N-methyltransferase (PEMT) then catalyzes three sequential N-methylation steps to convert phosphatidylethanolamine to phosphatidylcholine. PEMT uses S-adenosyl-L-methionine as a methyl donor.

## References
PMID 19915674, PMID 22791820, PMID 10893425, PMID 24387990, PMID 24387991, PMID 7918629, PMID 9083101, PMID 14702039